gapfilled_cpd03422_c0 (C-CoMP-STC/GEM-mit1002): Inositol phosphate metabolism
Organism: an organism or community that the file does not name
3 reactions and 1 gene.
The model file names no subsystems; reactions are grouped by the subsystem or pathway that their identifiers have in BiGG, VMH, KEGG or MetaCyc, so a group may be only a fragment of its pathway.

- H2O + Inositol 1-phosphate => Phosphate + L-Inositol in the cytosol. 1D-myo-Inositol 1-phosphate phosphohydrolase (EC 3.1.3.25), encoded by 2709.
- H2O + Inositol 4-phosphate => Phosphate + L-Inositol in the cytosol. 1D-myo-Inositol 4-phosphate phosphohydrolase (EC 3.1.3.25), encoded by 2709.
- H+ + 5-Deoxy glucuronic acid => H2O + DKDI in the cytosol. 3D-(3,5/4)-Trihydroxycyclohexane-1,2-dione acylhydrolase (decyclizing) (EC 3.7.1.-, 3.7.1.22), no gene assigned.